AGORA2 Helicobacter pylori Hp A 6: Vitamin A metabolism
Organism: Helicobacter pylori Hp A 6
4 reactions and 5 genes.
Reactions are grouped by the subsystem they have in other AGORA2 strains.

1. Retinol Dehydrogenase (All-Trans) (RDH1), EC 1.1.1.1, 1.1.1.105
   NAD+ + All-trans-Retinol <-> H+ + NADH + All-trans-Retinal  (cytoplasm)
   Genes: DV51_RS10150 or DV51_RS04420

2. Retinol Isomerase (11-Cis) (RETI1), EC 5.2.1.7
   All-trans-Retinol <-> 11-cis-retinol  (cytoplasm)
   Genes: WP_000160992.1

3. Long-Chain-Alcohol O-Fatty-Acyltransferase (HMR_6671), EC 2.3.1.75, 2.3.1.76, 2.3.1.135
   Palmitoyl-CoA (n-C16:0CoA) + 11-cis-retinol <-> 11-Cis-Retinyl-Palmitate + CoA  (cytoplasm)
   Genes: DV51_RS06990 or WP_001191495.1

4. Acyl-CoA:retinol O-acyltransferase (RTNLAT)
   Acyl coenzyme A + All-trans-Retinol <-> Retinyl Ester + CoA + H+  (cytoplasm)
   Genes: DV51_RS06990 or WP_001191495.1

Genes: DV51_RS06990, WP_001191495.1, DV51_RS10150, DV51_RS04420, WP_000160992.1